Histidine metabolism in Escherichia coli P0302293 7
Subsystem of AGORA2 Escherichia coli P0302293 7, a genome-scale metabolic model of Escherichia coli P0302293 7, version 2.01. It holds 12 reactions and 9 genes.

- ATP + 5-Phospho-alpha-D-ribose 1-diphosphate -> Diphosphate + 1-(5-Phosphoribosyl)-ATP in the cytosol. ATP phosphoribosyltransferase (EC 2.4.2.17), encoded by 1125643.3.2262_1.peg. MetaNetX MNXR68424.
- H2O + 1-(5-Phosphoribosyl)-ATP -> H+ + Diphosphate + 1-(5-Phosphoribosyl)-AMP in the cytosol. phosphoribosyl-ATP pyrophosphatase (EC 3.6.1.31), encoded by 1125643.3.2269_5_4.peg. MetaNetX MNXR4426.
- H2O + 1-(5-Phosphoribosyl)-AMP -> 1-(5-Phosphoribosyl)-5-[(5-phosphoribosylamino)methylideneamino]imidazole-4-carboxamide in the cytosol. phosphoribosyl-AMP cyclohydrolase (EC 3.5.4.19), encoded by 1125643.3.2269_5_4.peg. MetaNetX MNXR4424.
- 1-(5-Phosphoribosyl)-5-[(5-phosphoribosylamino)methylideneamino]imidazole-4-carboxamide <-> 5-[(5-phospho-1-deoxyribulos-1-ylamino)methylideneamino]-1-(5-phosphoribosyl)imidazole-4-carboxamide in the cytosol. 1-(5-phosphoribosyl)-5-[(5-phosphoribosylamino)methylideneamino)imidazole-4-carboxamide isomerase (EC 5.3.1.16), encoded by 1125643.3.2267_6.peg. MetaNetX MNXR4439.
- L-glutamine + 5-[(5-phospho-1-deoxyribulos-1-ylamino)methylideneamino]-1-(5-phosphoribosyl)imidazole-4-carboxamide -> 5-Amino-1-(5-Phospho-D-ribosyl)imidazole-4-carboxamide + D-erythro-1-(Imidazol-4-yl)glycerol 3-phosphate + L-glutamate + H+ in the cytosol. Imidazole-glycerol-3-phosphate synthase (EC 2.4.2.-), encoded by 1125643.3.2266_7.peg. MetaNetX MNXR31741.
- D-erythro-1-(Imidazol-4-yl)glycerol 3-phosphate -> H2O + 3-(Imidazol-4-yl)-2-oxopropyl phosphate in the cytosol. imidazoleglycerol-phosphate dehydratase (EC 4.2.1.19), encoded by 1125643.3.2265_11_8.peg. MetaNetX MNXR3090.
- 2-Oxoglutarate + L-Histidinol phosphate <-> L-glutamate + 3-(Imidazol-4-yl)-2-oxopropyl phosphate in the cytosol. Histidinol-phosphate aminotransferase (EC 2.6.1.9), encoded by 1125643.3.2264_9.peg. MetaNetX MNXR31722.
- H2O + L-Histidinol phosphate -> L-Histidinol + phosphate in the cytosol. histidinol-phosphatase (EC 3.1.3.15), encoded by 1125643.3.2265_11_8.peg. MetaNetX MNXR2969.
- H2O + L-Histidinol + 2 NAD+ -> 3 H+ + L-histidine + 2 NADH in the cytosol. histidinol dehydrogenase (EC 1.1.1.23), encoded by 1125643.3.2263_15.peg. MetaNetX MNXR2968.
- L-Histidinol + NAD+ <-> H+ + L-Histidinal + NADH in the cytosol. L-histidinol:NAD+ oxidoreductase, encoded by ECP03022937_RS11650. MetaNetX MNXR58251.
- H2O + L-Histidinal + NAD+ -> 2 H+ + L-histidine + NADH in the cytosol. L-histidinal:NAD+ oxidoreductase, encoded by ECP03022937_RS11650. MetaNetX MNXR59227.
- H2O + Indole-3-acetamide -> indole-3-acetate + Ammonium in the cytosol. iad[c] amidohydrolase (EC 3.5.1.4), encoded by ECP03022937_RS01050. MetaNetX MNXR81679.

Genes: 1125643.3.2262_1.peg, 1125643.3.2263_15.peg, ECP03022937_RS11650, 1125643.3.2265_11_8.peg, 1125643.3.2264_9.peg, 1125643.3.2266_7.peg, ECP03022937_RS01050, 1125643.3.2269_5_4.peg, 1125643.3.2267_6.peg